A KEGG organism pathway
Organism: Vitreoscilla sp. C1 (Prokaryotes > Bacteria > Betaproteobacteria > Vitreoscilla)
Derived from the reference map by orthology, which does not show that the pathway is active here.

## Reaction sequence 1 (genes listed for only part of it)
(1) Sulfate => Adenylyl sulfate. ATP + Sulfate <=> Diphosphate + Adenylyl sulfate (R00529, EC 2.7.7.4). Catalysed by sulfate adenylyltransferase subunit 1: ADP71_27110; sulfate adenylyltransferase subunit 2: ADP71_27120.
(2) Adenylyl sulfate => 3'-Phosphoadenylyl sulfate. Reaction R00509. No gene is listed for this step.
(3) 3'-Phosphoadenylyl sulfate => Sulfite. Thioredoxin + 3'-Phosphoadenylyl sulfate <=> Thioredoxin disulfide + Sulfite + Adenosine 3',5'-bisphosphate (R02021, EC 1.8.4.8). Catalysed by phosphoadenosine phosphosulfate reductase: ADP71_27130.
(4) Sulfite => Hydrogen sulfide. Hydrogen sulfide + 3 NADP+ + 3 H2O <=> Sulfite + 3 NADPH + 3 H+ (R00858, EC 1.8.1.2). Catalysed by sulfite reductase (NADPH) flavoprotein alpha-component: ADP71_27090; sulfite reductase (NADPH) hemoprotein beta-component: ADP71_27070.

The pathway described above: Sulfur cycle - Vitreoscilla sp. C1
KEGG pathway vit01320
Class: Pathway map

## Modules complete in this genome
  Cysteine biosynthesis, serine => cysteine (M00021)
